Glycine and Serine Metabolism in Achromobacter xylosoxidans
Subsystem of Achromobacter xylosoxidans PCF1_G1387 (cristalzucsd/Achromobacter_xylosoxidans), a genome-scale metabolic model of Achromobacter xylosoxidans. It holds 18 reactions and 34 genes.
The model file names no subsystems; reactions are grouped by the subsystem or pathway that their identifiers have in BiGG, VMH, KEGG or MetaCyc, so a group may be only a fragment of its pathway.

reaction | equation | compartment | EC | gene rule | PMID
L-threonine dehydrogenase | L-Threonine + NAD+ => H+ + L-2-Amino-3-oxobutanoate + NADH | cytoplasm | 1.1.1.103 | fig|222.276.peg.5233 | -
Glycine C-acetyltransferase | Acetyl-CoA + Glycine <=> L-2-Amino-3-oxobutanoate + CoA | cytoplasm | 2.3.1.29, 2.3.1.37 | fig|222.276.peg.5426 | -
Glycerate kinase | ATP + (R)-Glycerate => D-Glycerate 2-phosphate + H+ + ADP | cytoplasm | 2.7.1.31, 2.7.1.165 | fig|222.276.peg.3090 | -
(S)-alpha-hydroxyglutarate dehydrogenase | NAD+ + (S)-2-Hydroxyglutarate <=> 2-Oxoglutarate + H+ + NADH | cytoplasm | 1.1.1.272, 1.1.1.399 | fig|222.276.peg.3503 | -
(R)-alpha-hydroxyglutarate dehydrogenase | NAD+ + (R)-2-Hydroxyglutarate <=> 2-Oxoglutarate + H+ + NADH | cytoplasm | - | fig|222.276.peg.3503 | -
Phospho-L-serine phosphatase (periplasmic) | H2O + O-Phospho-L-serine => L-Serine + Phosphate | periplasm | 3.1.3.3 | fig|222.276.peg.3065 or fig|222.276.peg.2737 or fig|222.276.peg.892 | -
N-methyltryptophan oxidase | O2 + N-Methyltryptophan + H2O => Formaldehyde + L-Tryptophan + Hydrogen peroxide | cytoplasm | 1.5.3.2 | fig|222.276.peg.3958 or fig|222.276.peg.3974 or fig|222.276.peg.2404 or fig|222.276.peg.1119 | -
Phosphoglycerate dehydrogenase | 3-Phospho-D-glycerate + NAD+ => H+ + NADH + 3-Phosphohydroxypyruvate | cytoplasm | 1.1.1.95 | fig|222.276.peg.3972 or fig|222.276.peg.3609 or fig|222.276.peg.3519 or fig|222.276.peg.3503 or fig|222.276.peg.3186 or fig|222.276.peg.1747 or fig|222.276.peg.1740 or fig|222.276.peg.1739 or fig|222.276.peg.1055 or fig|222.276.peg.485 or fig|222.276.peg.173 or fig|222.276.peg.131 | -
Phosphoserine transaminase | L-Glutamate + 3-Phosphohydroxypyruvate => 2-Oxoglutarate + O-Phospho-L-serine | cytoplasm | 2.6.1.52 | fig|222.276.peg.2521 | -
Phosphoserine phosphatase (L-serine) | O-Phospho-L-serine + H2O => L-Serine + Phosphate | cytoplasm | 3.1.3.3 | fig|222.276.peg.3065 or fig|222.276.peg.2737 or fig|222.276.peg.892 | -
L-serine deaminase | L-Serine => Ammonium + Pyruvate | cytoplasm | 4.3.1.15, 4.3.1.19, 4.3.1.17 | fig|222.276.peg.2843 or fig|222.276.peg.2415 | -
Glycine hydroxymethyltransferase, reversible | L-Serine + 5,6,7,8-Tetrahydrofolate <=> 5,10-Methylenetetrahydrofolate + H2O + Glycine | cytoplasm | 2.1.2.1 | fig|222.276.peg.3319 or fig|222.276.peg.3319 | -
4-hydroxy-L-threonine aldolase | 4-Hydroxy-L-threonine <=> Glycine + Glycolaldehyde | cytoplasm | - | fig|222.276.peg.2636 | -
L-serine dehydrogenase | L-Serine + NADP+ <=> H+ + 2-Aminomalonate semialdehyde + NADPH | cytoplasm | 1.1.1.276 | fig|222.276.peg.5269 | -
D-serine dehydrogenase | NADP+ + D-Serine <=> H+ + 2-Aminomalonate semialdehyde + NADPH | cytoplasm | - | fig|222.276.peg.3578 | -
D-serine deaminase | D-Serine => Ammonium + Pyruvate | cytoplasm | 4.3.1.18 | fig|222.276.peg.2869 or fig|222.276.peg.479 | -
S-2-hydroxyglutarate oxidase | O2 + (S)-2-Hydroxyglutarate => 2-Oxoglutarate + Hydrogen peroxide | cytoplasm | - | fig|222.276.peg.3044 | -
Sarcosine oxidase | O2 + H2O + Sarcosine => Formaldehyde + Glycine + Hydrogen peroxide | cytoplasm | 1.5.3.1 | fig|222.276.peg.3959 or fig|222.276.peg.3975 | -